One subsystem of EMBL GEMs Bifidobacterium scardovii JCM 12489 DSM 13734, a genome-scale metabolic model of Bifidobacterium scardovii JCM 12489 DSM 13734: 4 reactions and 2 genes.
The model file names no subsystems; reactions are grouped by the subsystem or pathway that their identifiers have in BiGG, VMH, KEGG or MetaCyc, so a group may be only a fragment of its pathway.

reaction | equation | compartment | EC | gene rule | PMID
Alpha-glucuronidase, de-branching xylan | H2O + Xylan (4 backbone units, 1 glcur side chain) <-> D-Glucuronate + Xylotetraose | cytosol | - | - | -
Exo-xylosidase | 3 H2O + Xylotetraose <-> 4 D-Xylose | cytosol | - | BBSC_RS09670 [WP_033519120_1] or BBSC_RS09690 [WP_033519124_1] | -
Exo-xylosidase | 2 H2O + Xylotriose <-> 3 D-Xylose | cytosol | - | BBSC_RS09670 [WP_033519120_1] or BBSC_RS09690 [WP_033519124_1] | -
Exo-xylosidase | H2O + Xylobiose <-> 2 D-Xylose | cytosol | - | BBSC_RS09670 [WP_033519120_1] or BBSC_RS09690 [WP_033519124_1] | -

Subsystem: Xylan Metabolism